# Pentose and glucuronate interconversions - Burkholderia mallei 23344
KEGG pathway bmal00040
Organism: Burkholderia mallei 23344 (Prokaryotes > Bacteria > Betaproteobacteria > Burkholderia)
Derived from the reference map by orthology, which does not show that the pathway is active here.
Class: Metabolism > Carbohydrate metabolism

Reactions
- UDP-glucose <=> UDP-glucuronate. UDP-glucose + H2O + 2 NAD+ <=> UDP-glucuronate + 2 NADH + 2 H+ (R00286, EC 1.1.1.22). Catalysed by UDPglucose 6-dehydrogenase: DM55_1837.
- Xylitol <=> D-Xylulose. Xylitol + NAD+ <=> D-Xylulose + NADH + H+ (R01896, EC 1.1.1.9). Catalysed by D-xylulose reductase: DM55_4585.
- D-Xylulose <=> D-Xylulose 5-phosphate. ATP + D-Xylulose <=> ADP + D-Xylulose 5-phosphate (R01639, EC 2.7.1.17). Catalysed by xylulokinase: DM55_1717, xylB (DM55_1738), xylB (DM55_4582).
- D-Glucose 1-phosphate => UDP-glucose. UTP + D-Glucose 1-phosphate <=> Diphosphate + UDP-glucose (R00289, EC 2.7.7.9). Catalysed by UTP--glucose-1-phosphate uridylyltransferase: galU (DM55_2143), galU (DM55_3279).
- D-Fructuronate <=> D-Mannonate. D-Mannonate + NAD+ <=> D-Fructuronate + NADH + H+ (R02454, EC 1.1.1.57). Catalysed by fructuronate reductase: DM55_4672.
- D-Mannonate <=> 2-Dehydro-3-deoxy-D-gluconate. D-Mannonate <=> 2-Dehydro-3-deoxy-D-gluconate + H2O (R05606, EC 4.2.1.8). Catalysed by mannonate dehydratase: DM55_4674.
- D-Altronate => 2-Dehydro-3-deoxy-D-gluconate. D-Altronate <=> 2-Dehydro-3-deoxy-D-gluconate + H2O (R01540, EC 4.2.1.7). Catalysed by altronate dehydratase large subunit: DM55_4786.
- L-Gulonate <=> D-Fructuronate. L-Gulonate + NAD+ <=> D-Fructuronate + NADH + H+ (R10848, EC 1.1.1.380). Catalysed by L-gulonate 5-dehydrogenase: DM55_4675.
- D-Xylose => D-Xylonolactone. D-Xylose + NAD+ <=> D-Xylonolactone + NADH + H+ (R01429, EC 1.1.1.175). Catalysed by D-xylose 1-dehydrogenase: DM55_675.
- 2,5-Dioxopentanoate => 2-Oxoglutarate. 2,5-Dioxopentanoate + NADP+ + H2O <=> 2-Oxoglutarate + NADPH + H+ (R00264, EC 1.2.1.26). Catalysed by 2,5-dioxopentanoate dehydrogenase: DM55_3664.
- D-Ribulose 5-phosphate <=> D-Xylulose 5-phosphate (R01529, EC 5.1.3.1). Catalysed by ribulose-phosphate 3-epimerase: rpe (DM55_4116).
- D-Ribulose <=> D-Ribulose 5-phosphate. ATP + D-Ribulose <=> ADP + D-Ribulose 5-phosphate (R01526, EC 2.7.1.16). Catalysed by ribulokinase: DM55_2966.
- D-Ribulose 1-phosphate <=> Glycerone phosphate + Glycolaldehyde (R12696, EC 4.1.2.17). Catalysed by L-fuculose-phosphate aldolase: DM55_2487.
- L-Ribulose <=> L-Ribulose 5-phosphate. ATP + L-Ribulose <=> ADP + L-Ribulose 5-phosphate (R02439, EC 2.7.1.16). Catalysed by ribulokinase: DM55_2966.
- D-Arabitol <=> D-Xylulose. D-Arabitol + NAD+ <=> D-Xylulose + NADH + H+ (R05604, EC 1.1.1.11). Catalysed by D-arabinitol 4-dehydrogenase: DM55_1739.
